P3_C9 (Mvgnu/glyclact): Amino acid metabolism: Valine, Leucine and Isoleucine biosynthesis
Organism: an organism or community that the file does not name
3 reactions and 2 genes.
The model file names no subsystems; reactions are grouped by the subsystem or pathway that their identifiers have in BiGG, VMH, KEGG or MetaCyc, so a group may be only a fragment of its pathway.

1. Acetolactate synthase (step 2) (ACLSb)
   2-(alpha-Hydroxyethyl)thiamine diphosphate + Pyruvate => (S)-2-Acetolactate + Thiamine diphosphate  (cytosol)
   Genes: ANFKBPLA_02520 or ANFKBPLA_02970

2. Ketol-acid reductoisomerase (KARI_1)
   (S)-2-Aceto-2-hydroxybutanoate => (R)-3-Hydroxy-3-methyl-2-oxopentanoate  (cytosol)

3. Ketol-acid reductoisomerase, (R)-2,3-Dihydroxy-3-methylpentanoate forming (KARI_23dhmp_1)
   (R)-3-Hydroxy-3-methyl-2-oxopentanoate + H+ + NADPH => (R)-2,3-Dihydroxy-3-methylpentanoate + NADP+  (cytosol)